Pathway: Propanoate metabolism - Methylobacterium sp. NI91
KEGG pathway meni00640
Organism: Methylobacterium sp. NI91 (Prokaryotes > Bacteria > Alphaproteobacteria > Methylobacterium)
Derived from the reference map by orthology, which does not show that the pathway is active here.
Class: Metabolism > Carbohydrate metabolism

Propanoyl-CoA metabolism, propanoyl-CoA => succinyl-CoA (module M00741, complete in this genome):
Step 1: Propanoyl-CoA => (S)-Methylmalonyl-CoA. ATP + Propanoyl-CoA + HCO3- <=> ADP + Orthophosphate + (S)-Methylmalonyl-CoA (R01859, EC 6.4.1.3). Catalysed by propionyl-CoA carboxylase alpha subunit: GU700_13725; propionyl-CoA carboxylase beta subunit: GU700_01510.
Step 2: (S)-Methylmalonyl-CoA <=> (R)-Methylmalonyl-CoA. (R)-Methylmalonyl-CoA <=> (S)-Methylmalonyl-CoA (R02765, EC 5.1.99.1). Catalysed by methylmalonyl-CoA/ethylmalonyl-CoA epimerase: mce (GU700_04730).
Step 3: (R)-Methylmalonyl-CoA <=> Succinyl-CoA (R00833, EC 5.4.99.2). Catalysed by methylmalonyl-CoA mutase: GU700_10850, scpA (GU700_24050).

Further reactions:
- Propenoyl-CoA <=> 3-Hydroxypropionyl-CoA. 3-Hydroxypropionyl-CoA <=> Propenoyl-CoA + H2O (R03045, EC 4.2.1.17). Catalysed by 3-hydroxyacyl-CoA dehydrogenase / enoyl-CoA hydratase / 3-hydroxybutyryl-CoA epimerase: GU700_14965.
- (Z)-But-2-ene-1,2,3-tricarboxylate <=> (2S,3R)-3-Hydroxybutane-1,2,3-tricarboxylate. (2S,3R)-3-Hydroxybutane-1,2,3-tricarboxylate <=> (Z)-But-2-ene-1,2,3-tricarboxylate + H2O (R04425, EC 4.2.1.99). Catalysed by aconitate hydratase A / 2-methylisocitrate dehydratase: acnA (GU700_11950).
- Propanoyl-CoA <=> Propionyladenylate. Propionyladenylate + CoA <=> AMP + Propanoyl-CoA (R00926, EC 6.2.1.1, 6.2.1.17). Catalysed by acetyl-CoA synthetase: acs (GU700_11580), GU700_22205; propionyl-CoA synthetase: GU700_08680.
- Propionyladenylate <=> Propanoate. ATP + Propanoate <=> Diphosphate + Propionyladenylate (R01354, EC 6.2.1.1, 6.2.1.17). Catalysed by acetyl-CoA synthetase: acs, GU700_22205; propionyl-CoA synthetase: GU700_08680.
- Propanoyl phosphate <=> Propanoyl-CoA. Propanoyl-CoA + Orthophosphate <=> Propanoyl phosphate + CoA (R00921, EC 2.3.1.8). Catalysed by phosphate acetyltransferase: GU700_21845.
- Enzyme N6-(dihydrolipoyl)lysine => Enzyme N6-(lipoyl)lysine. Enzyme N6-(dihydrolipoyl)lysine + NAD+ <=> Enzyme N6-(lipoyl)lysine + NADH + H+ (R07618, EC 1.8.1.4). Catalysed by dihydrolipoyl dehydrogenase: GU700_07350, lpdA (GU700_12760), GU700_20125.
- Propanoate <=> Propanoyl-CoA. Acetyl-CoA + Propanoate <=> Acetate + Propanoyl-CoA (R00928, EC 2.8.3.1). Catalysed by propionate CoA-transferase: GU700_09260.
- Propanoate <=> Propanoyl phosphate. ATP + Propanoate <=> ADP + Propanoyl phosphate (R01353, EC 2.7.2.1). Catalysed by acetate kinase: GU700_02300, GU700_05855.
- Propenoyl-CoA => Propanoyl-CoA. Propanoyl-CoA + NADP+ <=> Propenoyl-CoA + NADPH + H+ (R00919, EC 1.3.1.-). Catalysed by acrylyl-CoA reductase (NADPH): GU700_19055.
- Acetyl-CoA => Malonyl-CoA. ATP + Acetyl-CoA + HCO3- <=> ADP + Orthophosphate + Malonyl-CoA (R00742, EC 6.4.1.2). Catalysed by acetyl-CoA carboxylase, biotin carboxylase subunit: accC (GU700_04870); acetyl-CoA carboxylase carboxyl transferase subunit alpha: GU700_23735; acetyl-CoA carboxylase carboxyl transferase subunit beta: GU700_22265; acetyl-CoA carboxylase biotin carboxyl carrier protein: accB (GU700_04865).
- Malonyl-CoA => Acetyl-CoA. Malonyl-CoA <=> Acetyl-CoA + CO2 (R00233, EC 4.1.1.9). Catalysed by malonyl-CoA decarboxylase: GU700_23720.
- Succinate <=> Succinyl-CoA. ATP + Succinate + CoA <=> ADP + Orthophosphate + Succinyl-CoA (R00405, EC 6.2.1.5). Catalysed by succinyl-CoA synthetase alpha subunit: GU700_05800, sucD (GU700_07370); succinyl-CoA synthetase beta subunit: GU700_05805, sucC (GU700_07375).
- (S)-Lactate <=> Lactoyl-CoA. Lactoyl-CoA + Propanoate <=> (S)-Lactate + Propanoyl-CoA (R01449, EC 2.8.3.1). Catalysed by propionate CoA-transferase: GU700_09260.

Compounds on the reference map, across all species:
Acetyl-CoA; Oxaloacetate; Succinate; Thiamin diphosphate; Malonyl-CoA; Succinyl-CoA; beta-Alanine; Propanoyl-CoA; 2-Oxobutanoate; Glycerone phosphate; Propanoate; (S)-Lactate; 3-Oxopropanoate; (S)-Lactaldehyde; Propanal; Acrylic acid; Methylglyoxal; Propane-1,2-diol; (S)-Methylmalonyl-CoA; Propynoate; Lactoyl-CoA; Propenoyl-CoA; 3-Hydroxypropanoate; (R)-Methylmalonyl-CoA; Methylmalonate; 2-Methylcitrate; beta-Alanyl-CoA; Propanoyl phosphate; (Z)-But-2-ene-1,2,3-tricarboxylate; (2S,3R)-3-Hydroxybutane-1,2,3-tricarboxylate; Hydroxyacetone; 3-Hydroxypropionyl-CoA; Propane-1-ol; Propionyladenylate; 2-Hydroxybutanoic acid; 3-Oxopropionyl-CoA; (S)-Methylmalonate semialdehyde; Enzyme N6-(lipoyl)lysine; Enzyme N6-(dihydrolipoyl)lysine; 2-(alpha-Hydroxypropyl)thiamine diphosphate; Enzyme N6-(S-propyldihydrolipoyl)lysine; 2-Methyl-trans-aconitate

Modules complete in this genome:
- Propanoyl-CoA metabolism, propanoyl-CoA => succinyl-CoA (M00741)

Related pathways:
- Glycolysis / Gluconeogenesis; Citrate cycle (TCA cycle); Glycine, serine and threonine metabolism; Cysteine and methionine metabolism; Valine, leucine and isoleucine degradation; beta-Alanine metabolism; Pyruvate metabolism; C5-Branched dibasic acid metabolism; Pantothenate and CoA biosynthesis
